A KEGG organism pathway
Organism: Legionella jordanis (Prokaryotes > Bacteria > other Gammaproteobacteria > Legionella)
Genes are placed on KEGG's reference pathway by orthology. The organism may not use every step.

[Reaction sequence 1]
Step 1: D-Fructose 6-phosphate => D-Glucosamine 6-phosphate. L-Glutamine + D-Fructose 6-phosphate <=> L-Glutamate + D-Glucosamine 6-phosphate (R00768, EC 2.6.1.16). Catalysed by glutamine---fructose-6-phosphate transaminase (isomerizing): glmS (NCTC11533_02735).
Step 2: D-Glucosamine 6-phosphate => alpha-D-Glucosamine 1-phosphate. alpha-D-Glucosamine 1-phosphate <=> D-Glucosamine 6-phosphate (R02060, EC 5.4.2.10). Catalysed by phosphoglucosamine mutase: msrA_2 (NCTC11533_02666).
Step 3: alpha-D-Glucosamine 1-phosphate => N-Acetyl-alpha-D-glucosamine 1-phosphate. Acetyl-CoA + alpha-D-Glucosamine 1-phosphate <=> CoA + N-Acetyl-alpha-D-glucosamine 1-phosphate (R05332, EC 2.3.1.157). Catalysed by bifunctional UDP-N-acetylglucosamine pyrophosphorylase / glucosamine-1-phosphate N-acetyltransferase: glmU (NCTC11533_00072).
Step 4: N-Acetyl-alpha-D-glucosamine 1-phosphate => UDP-N-acetyl-alpha-D-glucosamine. UTP + N-Acetyl-alpha-D-glucosamine 1-phosphate <=> Diphosphate + UDP-N-acetyl-alpha-D-glucosamine (R00416, EC 2.7.7.23). Catalysed by bifunctional UDP-N-acetylglucosamine pyrophosphorylase / glucosamine-1-phosphate N-acetyltransferase: glmU.
Step 5: UDP-N-acetyl-alpha-D-glucosamine => UDP-N-acetyl-3-(1-carboxyvinyl)-D-glucosamine. Phosphoenolpyruvate + UDP-N-acetyl-alpha-D-glucosamine <=> UDP-N-acetyl-3-(1-carboxyvinyl)-D-glucosamine + Orthophosphate (R00660, EC 2.5.1.7). Catalysed by UDP-N-acetylglucosamine 1-carboxyvinyltransferase: murA (NCTC11533_01064).
Step 6: UDP-N-acetyl-3-(1-carboxyvinyl)-D-glucosamine => UDP-N-acetylmuramate. UDP-N-acetylmuramate + NAD+ <=> UDP-N-acetyl-3-(1-carboxyvinyl)-D-glucosamine + NADH + H+ (R03191, EC 1.3.1.98). Catalysed by UDP-N-acetylmuramate dehydrogenase: murB (NCTC11533_02577). Alternatively: UDP-N-acetylmuramate + NADP+ <=> UDP-N-acetyl-3-(1-carboxyvinyl)-D-glucosamine + NADPH + H+ (R03192, EC 1.3.1.98). Catalysed by UDP-N-acetylmuramate dehydrogenase: murB.

[Reaction sequence 2]
Step 1: D-Ribulose 5-phosphate => D-Arabinose 5-phosphate. D-Arabinose 5-phosphate <=> D-Ribulose 5-phosphate (R01530, EC 5.3.1.13). Catalysed by arabinose-5-phosphate isomerase: kdsD (NCTC11533_01057).
Step 2: D-Arabinose 5-phosphate => 3-Deoxy-D-manno-octulosonate 8-phosphate. 3-Deoxy-D-manno-octulosonate 8-phosphate + Orthophosphate <=> Phosphoenolpyruvate + D-Arabinose 5-phosphate + H2O (R03254, EC 2.5.1.55). Catalysed by 2-dehydro-3-deoxyphosphooctonate aldolase (KDO 8-P synthase): kdsA (NCTC11533_01707).
Step 3: 3-Deoxy-D-manno-octulosonate 8-phosphate => 3-Deoxy-D-manno-octulosonate. 3-Deoxy-D-manno-octulosonate 8-phosphate + H2O <=> 3-Deoxy-D-manno-octulosonate + Orthophosphate (R03350, EC 3.1.3.45). Catalysed by 3-deoxy-D-manno-octulosonate 8-phosphate phosphatase (KDO 8-P phosphatase): kdsC (NCTC11533_01056).
Step 4: 3-Deoxy-D-manno-octulosonate => CMP-3-deoxy-D-manno-octulosonate. CTP + 3-Deoxy-D-manno-octulosonate <=> Diphosphate + CMP-3-deoxy-D-manno-octulosonate (R03351, EC 2.7.7.38). Catalysed by 3-deoxy-manno-octulosonate cytidylyltransferase (CMP-KDO synthetase): kdsB (NCTC11533_02117).

[Reaction sequence 3]
Step 1: alpha-D-Glucose => alpha-D-Glucose 6-phosphate. ATP + alpha-D-Glucose <=> ADP + alpha-D-Glucose 6-phosphate (R01786, EC 2.7.1.2). Catalysed by glucokinase: glk (NCTC11533_01589).
Step 2: alpha-D-Glucose 6-phosphate => D-Glucose 1-phosphate. D-Glucose 1-phosphate <=> alpha-D-Glucose 6-phosphate (R00959, EC 5.4.2.2). Catalysed by phosphomannomutase / phosphoglucomutase: manB (NCTC11533_00397).
Step 3: D-Glucose 1-phosphate => UDP-glucose. UTP + D-Glucose 1-phosphate <=> Diphosphate + UDP-glucose (R00289, EC 2.7.7.9). Catalysed by UTP--glucose-1-phosphate uridylyltransferase: galU_1 (NCTC11533_00959), galU_2 (NCTC11533_02028).

[Reaction sequence 4]
Step 1: D-Fructose 6-phosphate <=> D-Mannose 6-phosphate. D-Mannose 6-phosphate <=> D-Fructose 6-phosphate (R00772, EC 5.3.1.8). Catalysed by mannose-1-phosphate guanylyltransferase / mannose-6-phosphate isomerase: cpsB (NCTC11533_01951).
Step 2: D-Mannose 6-phosphate <=> D-Mannose 1-phosphate (R01818, EC 5.4.2.8). Catalysed by phosphomannomutase / phosphoglucomutase: manB.
Step 3: D-Mannose 1-phosphate => GDP-mannose. GTP + D-Mannose 1-phosphate <=> Diphosphate + GDP-mannose (R00885, EC 2.7.7.13). Catalysed by mannose-1-phosphate guanylyltransferase / mannose-6-phosphate isomerase: cpsB.

[Reaction sequence 5]
Step 1: UDP-glucose => UDP-glucuronate. UDP-glucose + H2O + 2 NAD+ <=> UDP-glucuronate + 2 NADH + 2 H+ (R00286, EC 1.1.1.22). Catalysed by UDPglucose 6-dehydrogenase: ugd_1 (NCTC11533_00958), ugd_2 (NCTC11533_02016).
Step 2: UDP-glucuronate <=> UDP-D-galacturonate (R01385, EC 5.1.3.6). Catalysed by UDP-glucuronate 4-epimerase: capI (NCTC11533_01085).

[Reaction sequence 6 (genes listed for only part of it)]
Step 1: D-Glucose 1-phosphate => dTDP-glucose. dTTP + D-Glucose 1-phosphate <=> Diphosphate + dTDP-glucose (R02328, EC 2.7.7.24). Catalysed by glucose-1-phosphate thymidylyltransferase: rmlA2 (NCTC11533_01918).
Step 2: dTDP-glucose => dTDP-4-oxo-6-deoxy-D-glucose. dTDP-glucose <=> dTDP-4-oxo-6-deoxy-D-glucose + H2O (R06513, EC 4.2.1.46). Catalysed by dTDP-glucose 4,6-dehydratase: rmlB_1 (NCTC11533_01919), arnA (NCTC11533_02017).
Step 3: dTDP-4-oxo-6-deoxy-D-glucose => dTDP-4-dehydro-beta-L-rhamnose. Reaction R06514. No gene is listed for this step.
Step 4: dTDP-4-dehydro-beta-L-rhamnose => dTDP-L-rhamnose. dTDP-L-rhamnose + NADP+ <=> dTDP-4-dehydro-beta-L-rhamnose + NADPH + H+ (R02777, EC 1.1.1.133). Catalysed by dTDP-4-dehydrorhamnose reductase: strL (NCTC11533_01927).

[Reaction sequence 7 (genes listed for only part of it)]
Step 1: 1,6-Anhydro-N-acetyl-beta-muramate => N-Acetylmuramic acid 6-phosphate. ATP + 1,6-Anhydro-N-acetyl-beta-muramate + H2O <=> ADP + N-Acetylmuramic acid 6-phosphate (R12755, EC 2.7.1.170). Catalysed by anhydro-N-acetylmuramic acid kinase: anmK (NCTC11533_01333).
Step 2: N-Acetylmuramic acid 6-phosphate => N-Acetylmuramate. Reaction R11785. No gene is listed for this step.
Step 3: N-Acetylmuramate => N-Acetylmuramic acid alpha-1-phosphate. N-Acetylmuramate + ATP <=> N-Acetylmuramic acid alpha-1-phosphate + ADP (R11024, EC 2.7.1.221). Catalysed by N-acetylmuramate 1-kinase: NCTC11533_00231.
Step 4: N-Acetylmuramic acid alpha-1-phosphate => UDP-N-acetylmuramate. N-Acetylmuramic acid alpha-1-phosphate + UTP <=> UDP-N-acetylmuramate + Diphosphate (R11025, EC 2.7.7.99). Catalysed by N-acetyl-alpha-D-muramate 1-phosphate uridylyltransferase: rmlA1 (NCTC11533_00230).

[Reaction sequence 8 (genes listed for only part of it)]
Step 1: UDP-N-acetyl-alpha-D-glucosamine => UDP-2-acetamido-2,6-dideoxy-beta-L-arabino-hexos-4-ulose. UDP-N-acetyl-alpha-D-glucosamine <=> UDP-2-acetamido-2,6-dideoxy-beta-L-arabino-hexos-4-ulose + H2O (R09697, EC 4.2.1.115). Catalysed by UDP-N-acetylglucosamine 4,6-dehydratase: capD_2 (NCTC11533_01926).
Step 2: UDP-2-acetamido-2,6-dideoxy-beta-L-arabino-hexos-4-ulose => UDP-2-acetamido-2,6-dideoxy-beta-L-lyxo-4-hexulose. Reaction R12553. No gene is listed for this step.
Step 3: UDP-2-acetamido-2,6-dideoxy-beta-L-lyxo-4-hexulose => UDP-2-acetamido-2,6-dideoxy-beta-L-talose. Reaction R12552. No gene is listed for this step.
Step 4: UDP-2-acetamido-2,6-dideoxy-beta-L-talose <=> UDP-N-acetyl-beta-L-fucosamine (R10676, EC 5.1.3.28). Catalysed by UDP-N-acetyl-L-fucosamine synthase: wecB_2 (NCTC11533_01925).

[Reaction sequence 9 (genes listed for only part of it)]
Step 1: Sedoheptulose 7-phosphate <=> D-glycero-alpha-D-manno-Heptose 7-phosphate (R09769, EC 5.3.1.28). Catalysed by D-sedoheptulose 7-phosphate isomerase: yraO (NCTC11533_02903).
Step 2: D-glycero-alpha-D-manno-Heptose 7-phosphate => D-glycero-alpha-D-manno-Heptose 1,7-bisphosphate. Reaction R09770. No gene is listed for this step.
Step 3: D-glycero-alpha-D-manno-Heptose 1,7-bisphosphate => D-glycero-alpha-D-manno-Heptose 1-phosphate. D-glycero-alpha-D-manno-Heptose 1,7-bisphosphate + H2O <=> D-glycero-alpha-D-manno-Heptose 1-phosphate + Orthophosphate (R09771, EC 3.1.3.83). Catalysed by D-glycero-D-manno-heptose 1,7-bisphosphate phosphatase: gmhB (NCTC11533_00691).
Step 4: D-glycero-alpha-D-manno-Heptose 1-phosphate => GDP-D-glycero-alpha-D-manno-heptose. Reaction R09772. No gene is listed for this step.

[Further reactions]
* Sedoheptulose 7-phosphate <=> D-glycero-beta-D-manno-Heptose 7-phosphate (R05645, EC 5.3.1.28). Catalysed by D-sedoheptulose 7-phosphate isomerase: yraO.
* D-glycero-beta-D-manno-Heptose 1,7-bisphosphate => D-glycero-beta-D-manno-Heptose 1-phosphate. D-glycero-beta-D-manno-Heptose 1,7-bisphosphate + H2O <=> D-glycero-beta-D-manno-Heptose 1-phosphate + Orthophosphate (R05647, EC 3.1.3.82). Catalysed by D-glycero-D-manno-heptose 1,7-bisphosphate phosphatase: gmhB.
* CDP-4-dehydro-6-deoxy-D-glucose => CDP-4-dehydro-3,6-dideoxy-D-glucose. CDP-4-dehydro-3,6-dideoxy-D-glucose + NAD+ + H2O <=> CDP-4-dehydro-6-deoxy-D-glucose + NADH + H+ (R03391, EC 1.17.1.1). Catalysed by CDP-4-dehydro-6-deoxyglucose reductase, E3: ascD (NCTC11533_02817).
* CDP-4-dehydro-6-deoxy-D-glucose => CDP-4-dehydro-3,6-dideoxy-D-glucose. CDP-4-dehydro-3,6-dideoxy-D-glucose + NADP+ + H2O <=> CDP-4-dehydro-6-deoxy-D-glucose + NADPH + H+ (R03392, EC 1.17.1.1). Catalysed by CDP-4-dehydro-6-deoxyglucose reductase, E3: ascD.
* CDP-3,6-dideoxy-D-glucose <=> CDP-3,6-dideoxy-D-mannose (R04266, EC 5.1.3.10). Catalysed by CDP-paratose 2-epimerase: rmlB_2 (NCTC11533_02025).
* UDP-2-acetamido-2-deoxy-alpha-D-ribo-hex-3-uluronate => UDP-2-acetamido-3-amino-2,3-dideoxy-alpha-D-glucuronate. UDP-2-acetamido-2-deoxy-alpha-D-ribo-hex-3-uluronate + L-Glutamate <=> UDP-2-acetamido-3-amino-2,3-dideoxy-alpha-D-glucuronate + 2-Oxoglutarate (R10141, EC 2.6.1.98). Catalysed by UDP-2-acetamido-2-deoxy-ribo-hexuluronate aminotransferase: arnB_1 (NCTC11533_01253).
* dTDP-4-oxo-6-deoxy-D-glucose => dTDP-4-amino-4,6-dideoxy-D-galactose. dTDP-4-amino-4,6-dideoxy-D-galactose + 2-Oxoglutarate <=> dTDP-4-oxo-6-deoxy-D-glucose + L-Glutamate (R04438, EC 2.6.1.59). Catalysed by dTDP-4-amino-4,6-dideoxygalactose transaminase: arnB_2 (NCTC11533_01917).
* UDP-N-acetyl-alpha-D-glucosamine <=> UDP-N-acetyl-D-mannosamine (R00420, EC 5.1.3.14). Catalysed by UDP-N-acetylglucosamine 2-epimerase (non-hydrolysing): wecB_1 (NCTC11533_01383), wecB_2.
* dTDP-6-deoxy-beta-L-talose <=> dTDP-L-rhamnose (R10279, EC 5.1.3.25). Catalysed by dTDP-L-rhamnose 4-epimerase: galE_3 (NCTC11533_02026).
* alpha-D-Glucose 6-phosphate <=> D-Fructose 6-phosphate (R13199, EC 5.3.1.9). Catalysed by glucose-6-phosphate isomerase: pgi (NCTC11533_01911).
* N-Acetyl-D-glucosamine => N-Acetyl-alpha-D-glucosamine 1-phosphate. N-Acetyl-D-glucosamine + ATP <=> N-Acetyl-alpha-D-glucosamine 1-phosphate + ADP (R08968, EC 2.7.1.162, 2.7.1.-). Catalysed by N-acetylmuramate 1-kinase: NCTC11533_00231.

This pathway is Biosynthesis of nucleotide sugars - Legionella jordanis.
KEGG pathway ljr01250
Class: Pathway map

[Modules complete in this genome]
* CMP-KDO biosynthesis, ribulose-5P => CMP-KDO (M00063)
* UDP-Glc biosynthesis, Glc => UDP-Glc (M00549)
* UDP-GlcNAc biosynthesis, prokaryotes, Fru-6P => UDP-GlcNAc (M00909)
* UDP-MurNAc biosynthesis, Fru-6P => UDP-MurNAc (M00995)
* UDP-GlcA/GalA biosynthesis, UDP-Glc => UDP-GlcA => UDP-GalA (M00999)
* GDP-Man biosynthesis, Fru-6P => GDP-Man (M01000)
